Reactions with no subsystem in an organism or community that the file does not name
Subsystem of SRR22360817_bin.11 (ParkinsonLab/Chicken_microbiome), a genome-scale metabolic model of an organism or community that the file does not name. It holds 86 reactions and 3 genes.

1. Na+/K+-exchanging ATPase (rxn10578_c0)
   ATP [cytosol] + H2O [cytosol] + Na+ [cytosol] + K+ [extracellular space] => ADP [cytosol] + H+ [cytosol] + Phosphate [cytosol] + Na+ [extracellular space] + K+ [cytosol]
   Genes: k141_174992_3384_841 or k141_175980_442_3024 or k141_80046_4729_2141

2. hexadecanal:NAD+ oxidoreductase (CoA-acylating) (rxn00944_c0), EC 1.2.1.42
   NAD + CoA + Hexadecanal <=> H+ + NADH + Palmitoyl-CoA  (cytosol)

3. fatty-acyl-CoA synthase (n-C18:0CoA) (rxn09427_c0)
   3 H+ + 2 NADPH + Malonyl-CoA + Palmitoyl-CoA => CO2 + H2O + CoA + 2 NADP + strcoa  (cytosol)

4. stearoyl-1-acylglycerol-3-phosphate O-acyltransferase (rxn10213_c0), EC 2.3.1.51
   H+ + strcoa + 1-octadecanoyl-sn-glycerol 3-phosphate => CoA + 1,2-dioctadecanoyl-sn-glycerol 3-phosphate  (cytosol)

5. CDP-diacylglycerol synthetase (n-C18:0) (rxn08311_c0), EC 2.7.7.41
   CTP + 1,2-dioctadecanoyl-sn-glycerol 3-phosphate => H+ + PPi + CDP-1,2-dioctadecanoylglycerol  (cytosol)

6. Phosphatidylglycerol synthase (n-C18:0) (rxn09113_c0), EC 2.7.8.5
   Glycerol-3-phosphate + CDP-1,2-dioctadecanoylglycerol => CMP + Phosphatidylglycerophosphate dioctadecanoyl  (cytosol)

7. phosphatidylglycerol phosphate phosphatase (n-C18:0) (rxn09106_c0), EC 3.1.3.27
   H2O + Phosphatidylglycerophosphate dioctadecanoyl => H+ + Phosphate + Phosphatidylglycerol dioctadecanoyl  (cytosol)

8. Bacterial Gram-negative biomass reaction (bio1)
   40.1655 ATP + 34.9229 H2O + 0.00394667 NAD + 0.00394667 CoA + 0.249808 L-Glutamine + 0.249808 L-Glutamate + 0.00394667 NADP + 0.487626 L-Alanine + 0.581554 Glycine + 0.203371 GTP + 0.228825 L-Aspartate + 0.228825 L-Asparagine + 0.280785 L-Arginine + 0.204843 L-Serine + 0.00394667 Tetrahydrofolate + 0.240815 L-Threonine + 0.00394667 10-Formyltetrahydrofolate + 0.32575 L-Lysine + 0.00394667 TPP + 0.00394667 Heme + 0.00729432 Mn2+ + 0.00729432 Zn2+ + 0.0899311 L-Histidine + 0.209839 L-Proline + 0.00729432 Co2+ + 0.401692 L-Valine + 0.00729432 fe3 + 0.00729432 Ca2+ + 0.00729432 Cu2+ + 0.00729432 Fe2+ + 0.00394667 GSH + 0.0869334 L-Cysteine + 0.1309 L-Tyrosine + 0.275789 L-Isoleucine + 0.0539586 L-Tryptophan + 0.00394667 ACP + 0.00729432 K+ + 0.00729432 Mg + 0.0246833 dATP + 0.0246833 TTP + 0.025486 dGTP + 0.025486 dCTP + 0.136423 UTP + 0.126317 CTP + 0.427672 L-Leucine + 0.145888 L-Methionine + 0.175865 L-Phenylalanine + 0.00729432 Sulfate + 0.00729432 Cl- + 0.00394667 S-Adenosyl-L-methionine + 0.00394667 FAD + 0.00394667 Putrescine + 0.00394667 Spermidine + 0.00394667 5-Methyltetrahydrofolate + 0.00394667 Pyridoxal phosphate + 0.00394667 Riboflavin + 0.00394667 Calomide + 0.00394667 Siroheme + 0.0104045 Phosphatidylglycerol dioctadecanoyl + 0.0104045 Stearoylcardiolipin (B. subtilis) + 0.0104045 Diisoheptadecanoylphosphatidylglycerol + 0.0104045 Isoheptadecanoylcardiolipin (B. subtilis) + 0.0104045 Dianteisoheptadecanoylphosphatidylglycerol + 0.0104045 Anteisoheptadecanoylcardiolipin (B. subtilis) + 0.0104045 phosphatidylethanolamine dioctadecanoyl + 0.0104045 Dianteisoheptadecanoylphosphatidylethanolamine + 0.0104045 Diisoheptadecanoylphosphatidylethanolamine + 0.0137989 core oligosaccharide lipid A + 0.0137989 Bactoprenyl diphosphate + 0.0137989 Peptidoglycan polymer (n subunits) => 40 ADP + 40 H+ + 0.731926 PPi + 39.9927 Phosphate + 0.00394667 apo-ACP + 0.00394667 Dimethylbenzimidazole + 0.00394667 Cobinamide + 0.0137989 Peptidoglycan polymer (n-1 subunits) + Biomass  (cytosol)

9. Peptidoglycan subunit synthesis (rxn10199_c0)
   Undecaprenyl-diphospho-N-acetylmuramoyl--N-acetylglucosamine-L-ala-D-glu-meso-2-6-diaminopimeloyl-D-ala-D-ala + Peptidoglycan polymer (n-1 subunits) <=> Bactoprenyl diphosphate + Peptidoglycan polymer (n subunits)  (cytosol)

10. stearoyl-cardiolipin synthase (rxn10336_c0)
   2 Phosphatidylglycerol dioctadecanoyl <=> Glycerol + Stearoylcardiolipin (B. subtilis)  (cytosol)

11. sn-Glycerol-3-phosphate:D-glucose 6-phosphotransferase (rxn00617_c0), EC 2.7.1.142
   D-Glucose + Glycerol-3-phosphate <=> D-glucose-6-phosphate + Glycerol  (cytosol)

12. D-glucose-6-phosphate aldose-ketose-isomerase (rxn00558_c0), EC 5.3.1.9
   D-glucose-6-phosphate <=> D-fructose-6-phosphate  (cytosol)

13. diphosphate:D-fructose-6-phosphate 1-phosphotransferase (rxn00551_c0), EC 2.7.1.90
   PPi + D-fructose-6-phosphate => H+ + Phosphate + D-fructose-1,6-bisphosphate  (cytosol)

14. isoheptadecanoyl-cardiolipin synthase (rxn10337_c0)
   2 Diisoheptadecanoylphosphatidylglycerol <=> Glycerol + Isoheptadecanoylcardiolipin (B. subtilis)  (cytosol)

15. anteisoheptadecanoyl-cardiolipin synthase (rxn10338_c0)
   2 Dianteisoheptadecanoylphosphatidylglycerol <=> Glycerol + Anteisoheptadecanoylcardiolipin (B. subtilis)  (cytosol)

16. Glycerol hydro-lyase (rxn15107_c0), EC 4.2.1.30
   Glycerol => H2O + D-Lactaldehyde  (cytosol)

17. Phosphatidylserine syntase (n-C18:0) (rxn09210_c0), EC 2.7.8.8
   L-Serine + CDP-1,2-dioctadecanoylglycerol => 2 H+ + CMP + phosphatidylserine dioctadecanoyl  (cytosol)

18. Phosphatidylserine decarboxylase (n-C18:0) (rxn09202_c0), EC 4.1.1.65
   2 H+ + phosphatidylserine dioctadecanoyl => CO2 + phosphatidylethanolamine dioctadecanoyl  (cytosol)

19. 3-deoxy-D-manno-octulosonate D-arabinose-lyase (pyruvate-forming) (rxn01151_c0), EC 4.1.2.23
   KDO <=> Pyruvate + D-Arabinose  (cytosol)

20. D-arabinose aldose-ketose-isomerase (rxn15227_c0), EC 5.3.1.3
   D-Arabinose <=> alpha-D-Ribulose  (cytosol)

21. dTTP:alpha-D-galactose-1-phosphate thymidylyltransferase (rxn01676_c0), EC 2.7.7.32
   TTP + D-Galactose 1-phosphate <=> PPi + dTDP-galactose  (cytosol)

22. dTDPglucose 4-epimerase (rxn02138_c0), EC 5.1.3.2
   dTDPglucose <=> dTDP-galactose  (cytosol)

23. L-aspartate:NADP+ oxidoreductase (deaminating) (rxn04953_c0), EC 1.4.1.21
   H2O + NADP + L-Aspartate <=> NH3 + H+ + NADPH + Oxaloacetate  (cytosol)

24. b-ketoacyl synthetase (Iso-C17:0) (rxn05275_c0)
   17 H+ + 12 NADPH + 6 Malonyl-CoA + Isovaleryl-CoA => 6 CO2 + 5 H2O + 7 CoA + 12 NADP + fa11  (cytosol)

25. FACOAL170(ISO) (rxn05252_c0), EC 6.2.1.3
   ATP + CoA + fa11 => PPi + AMP + fa11coa  (cytosol)

26. isoheptadecanoyl-glycerol-3-phosphate O-acyltransferase (rxn10205_c0), EC 2.3.1.15
   Glycerol-3-phosphate + fa11coa => CoA + 1-isoheptadecanoyl-sn-glycerol 3-phosphate  (cytosol)

27. isoheptadecanoyl-1-acylglycerol-3-phosphate O-acyltransferase (rxn10214_c0), EC 2.3.1.51
   fa11coa + 1-isoheptadecanoyl-sn-glycerol 3-phosphate => H+ + CoA + 1,2-diisoheptadecanoyl-sn-glycerol 3-phosphate  (cytosol)

28. isoheptadecanoyl-phosphatidate cytidylyltransferase (rxn10220_c0), EC 2.7.7.41
   CTP + 1,2-diisoheptadecanoyl-sn-glycerol 3-phosphate <=> H+ + PPi + CDP-1,2-diisoheptadecanoylglycerol  (cytosol)

29. isoheptadecanoyl-CDPdiacylglycerol-serine O-phosphatidyltransferase (rxn10226_c0), EC 2.7.8.8
   L-Serine + CDP-1,2-diisoheptadecanoylglycerol => 2 H+ + CMP + Diisoheptadecanoylphosphatidylserine  (cytosol)

30. isoheptadecanoyl-phosphatidylserine decarboxylase (rxn10232_c0), EC 4.1.1.65
   2 H+ + Diisoheptadecanoylphosphatidylserine <=> CO2 + Diisoheptadecanoylphosphatidylethanolamine  (cytosol)

31. isoheptadecanoyl-CDPdiacylglycerol:sn-glycerol-3-phosphate 3-phosphatidyltransferase (rxn10259_c0), EC 2.7.8.5
   Glycerol-3-phosphate + CDP-1,2-diisoheptadecanoylglycerol <=> CMP + Diisoheptadecanoylphosphatidylglycerophosphate  (cytosol)

32. isoheptadecanoyl-Phosphatidylglycerophosphate phosphohydrolase (rxn10265_c0), EC 3.1.3.27
   H2O + Diisoheptadecanoylphosphatidylglycerophosphate => H+ + Phosphate + Diisoheptadecanoylphosphatidylglycerol  (cytosol)

33. b-ketoacyl synthetase (Anteiso-C17:0) (rxn05276_c0)
   17 H+ + 12 NADPH + 6 Malonyl-CoA + 2-Methylbutyryl-CoA => 6 CO2 + 5 H2O + 7 CoA + 12 NADP + fa12  (cytosol)

34. FACOAL170(anteiso) (rxn05251_c0), EC 6.2.1.3
   ATP + CoA + fa12 => PPi + AMP + fa12coa  (cytosol)

35. anteisoheptadecanoyl-glycerol-3-phosphate O-acyltransferase (rxn10206_c0), EC 2.3.1.15
   Glycerol-3-phosphate + fa12coa => CoA + 1-anteisoheptadecanoyl-sn-glycerol 3-phosphate  (cytosol)

36. anteisoheptadecanoyl-1-acylglycerol-3-phosphate O-acyltransferase (rxn10215_c0), EC 2.3.1.51
   fa12coa + 1-anteisoheptadecanoyl-sn-glycerol 3-phosphate => H+ + CoA + 1,2-dianteisoheptadecanoyl-sn-glycerol 3-phosphate  (cytosol)

37. anteisoheptadecanoyl-phosphatidate cytidylyltransferase (rxn10221_c0), EC 2.7.7.41
   CTP + 1,2-dianteisoheptadecanoyl-sn-glycerol 3-phosphate <=> H+ + PPi + CDP-1,2-dianteisoheptadecanoylglycerol  (cytosol)

38. anteisoheptadecanoyl-CDPdiacylglycerol-serine O-phosphatidyltransferase (rxn10227_c0), EC 2.7.8.8
   L-Serine + CDP-1,2-dianteisoheptadecanoylglycerol => 2 H+ + CMP + Dianteisoheptadecanoylphosphatidylserine  (cytosol)

39. anteisoheptadecanoyl-phosphatidylserine decarboxylase (rxn10233_c0), EC 4.1.1.65
   2 H+ + Dianteisoheptadecanoylphosphatidylserine <=> CO2 + Dianteisoheptadecanoylphosphatidylethanolamine  (cytosol)

40. anteisoheptadecanoyl-CDPdiacylglycerol:sn-glycerol-3-phosphate 3-phosphatidyltransferase (rxn10260_c0), EC 2.7.8.5
   Glycerol-3-phosphate + CDP-1,2-dianteisoheptadecanoylglycerol <=> CMP + Dianteisoheptadecanoylphosphatidylglycerophosphate  (cytosol)

41. anteisoheptadecanoyl-Phosphatidylglycerophosphate phosphohydrolase (rxn10266_c0), EC 3.1.3.27
   H2O + Dianteisoheptadecanoylphosphatidylglycerophosphate => H+ + Phosphate + Dianteisoheptadecanoylphosphatidylglycerol  (cytosol)

42. LPS heptose kinase I (LPS core synthesis) (rxn08708_c0)
   ATP + heptosyl-heptosyl-kdo2-lipidA => ADP + H+ + phospho-heptosyl-heptosyl-kdo2-lipidA  (cytosol)

43. heptosyltransferase III (LPS core synthesis) (rxn08712_c0)
   ADP-L-glycero-D-manno-heptose + phospho-heptosyl-heptosyl-kdo2-lipidA <=> ADP + heptosyl-phospho-heptosyl-heptosyl-kdo2-lipidA  (cytosol)

44. LPS heptose kinase II (LPS core synthesis) (rxn08709_c0)
   ATP + heptosyl-phospho-heptosyl-heptosyl-kdo2-lipidA => ADP + H+ + phospho-heptosyl-phospho-heptosyl-heptosyl-kdo2-lipidA  (cytosol)

45. 3-deoxy-D-manno-octulosonic acid transferase III (LPS core biosynthesis) (rxn08954_c0)
   CMP-KDO + phospho-heptosyl-phospho-heptosyl-heptosyl-kdo2-lipidA => H+ + CMP + kdo-phospho-heptosyl-phospho-heptosyl-heptosyl-kdo2-lipidA  (cytosol)

46. rhamnosyltransferase I (LPS core biosynthesis) (rxn09225_c0)
   4 H+ + kdo-phospho-heptosyl-phospho-heptosyl-heptosyl-kdo2-lipidA + dTDP-rhamnose => dTDP + inner core oligosaccharide lipid A  (cytosol)

47. glucosyltransferase I (LPS core synthesis) (rxn08618_c0)
   UDP-glucose + inner core oligosaccharide lipid A => 4 H+ + UDP + glucosyl-inner core oligosaccharide lipid A  (cytosol)

48. galactosyltransferase I (LPS core synthesis) (rxn08583_c0)
   UDP-glucose + glucosyl-inner core oligosaccharide lipid A <=> UDP + galactosyl-glucosyl-inner core oligosaccharide lipid A  (cytosol)

49. glucosyltransferase II (LPS core synthesis) (rxn08619_c0)
   UDP-glucose + galactosyl-glucosyl-inner core oligosaccharide lipid A <=> UDP + glucosyl-galactosyl-glucosyl-inner core oligosaccharide lipid A  (cytosol)

50. glucosyltransferase III (LPS core synthesis) (rxn08620_c0)
   UDP-glucose + glucosyl-galactosyl-glucosyl-inner core oligosaccharide lipid A <=> UDP + glucosyl-glucosyl-galactosyl-glucosyl-inner core oligosaccharide lipid A  (cytosol)

51. heptosyltransferase IV (LPS core synthesis) (rxn08713_c0)
   ADP-L-glycero-D-manno-heptose + glucosyl-glucosyl-galactosyl-glucosyl-inner core oligosaccharide lipid A <=> ADP + core oligosaccharide lipid A  (cytosol)

52. murein L,D-carboxypeptidase (murein4p4p) (periplasm) (rxn08927_c0), EC 3.4.17.13
   H2O + two linked disacharide tetrapeptide murein units (uncrosslinked, middle of chain) <=> D-Alanine + two linked disacharide tetrapeptide and tripeptide murein units (uncrosslinked, middle of chain)  (cytosol)

53. murein L,D-carboxypeptidase (murein5p5p) (periplasm) (rxn08928_c0), EC 3.4.17.13
   H2O + two linked disacharide pentapeptide murein units (uncrosslinked, middle of chain) <=> Ala-Ala + two linked disacharide pentapeptide and tripeptide murein units (uncrosslinked, middle of chain)  (cytosol)

54. pyridoxine 5'-phosphate oxidase (anaerboic (rxn09071_c0), EC 1.4.3.5
   NAD + Pyridoxine phosphate <=> H+ + NADH + Pyridoxal phosphate  (cytosol)

55. protoporphyrinogen oxidase (anaerobic) (rxn09180_c0), EC 1.3.3.4
   3 Fumarate + ProtoporphyrinogenIX => 3 Succinate + Protoporphyrin  (cytosol)

56. mevalonate kinase (utp) (rxn09614_c0)
   UTP + Mevalonic acid => H+ + UDP + 5-phosphomevalonate  (cytosol)

57. phosphomevalonate dehydratase (rxn90109_c0)
   5-phosphomevalonate => H2O + trans-anhydromevalonate 5-phosphate-c0  (cytosol)

58. anhydromevalonate phosphate decarboxylase (rxn13772_c0), EC 4.1.1.33
   H+ + trans-anhydromevalonate 5-phosphate-c0 => CO2 + Isopentenyl phosphate  (cytosol)

59. phosphopantothenate-cysteine ligase (rxn10003_c0)
   L-Cysteine + CTP + 4-phosphopantothenate => H+ + Phosphate + CDP + (R)-4'-Phosphopantothenoyl-L-cysteine  (cytosol)

60. acyl-CoA dehydrogenase (octanoyl-CoA) (rxn10011_c0)
   H+ + NADH + (2E)-Octenoyl-CoA => NAD + Octanoyl-CoA  (cytosol)

61. acyl-CoA dehydrogenase (decanoyl-CoA) (rxn10012_c0)
   H+ + NADH + (2E)-Decenoyl-CoA => NAD + Decanoyl-CoA  (cytosol)

62. acyl-CoA dehydrogenase (dodecanoyl-CoA) (rxn10013_c0)
   H+ + NADH + (2E)-Dodecenoyl-CoA => NAD + Lauroyl-CoA  (cytosol)

63. [Acyl-carrier-protein] acetyltransferase (rxn12933_c0)
   CoA + Dodecanoyl-ACP <=> ACP + Lauroyl-CoA  (cytosol)

64. glycerol-3-phosphate acyltransferase (C14:0) (rxn08547_c0), EC 2.3.1.15
   Glycerol-3-phosphate + Myristoyl-ACP <=> ACP + 1-tetradecanoyl-sn-glycerol 3-phosphate  (cytosol)

65. Lysophospholipase L1 (2-acylglycerophosphotidate, n-C14:0) (periplasm) (rxn08797_c0), EC 3.1.1.5
   H2O + 1-tetradecanoyl-sn-glycerol 3-phosphate <=> H+ + Myristic acid + Glycerol-3-phosphate  (cytosol)

66. phosphoribosylaminoimidazole carboxylase (ATP-dependent) (rxn10053_c0)
   ATP + CO2 + H2O + AIR => ADP + 2 H+ + Phosphate + 5'-Phosphoribosyl-4-carboxy-5-aminoimidazole  (cytosol)

67. sirohydrochlorin dehydrogenase (NAD) (rxn10621_c0)
   NAD + Precorrin 2 <=> 2 H+ + NADH + sirohydrochlorin 2  (cytosol)

68. sirohydrochlorin ferrochetalase (rxn10623_c0)
   Fe2+ + sirohydrochlorin 2 <=> 2 H+ + Siroheme  (cytosol)

69. rxn11139 (rxn11139_c0)
   Phosphate + Maltose <=> Glucose-1-phosphate + D-Glucose  (cytosol)

70. Polyphosphate-glucokinase-reversible (rxn13519_c0)
   D-Glucose + Triphosphate => H+ + PPi + D-glucose-6-phosphate  (cytosol)

71. rxn11165 (rxn11165_c0)
   Phosphoenolpyruvate + 3-phosphoshikimate <=> Phosphate + 5-enolpyruvyl-3-phosphoshikimate  (cytosol)

72. rxn11038 (rxn11038_c0)
   5-enolpyruvyl-3-phosphoshikimate <=> Phosphate + Chorismate  (cytosol)

73. acetyl-CoA:corrinoid protein O-acetyltransferase (rxn12080_c0), EC 2.3.1.169
   2 H+ + Acetyl-CoA + Corrinoid <=> CoA + CO + Methylcorrinoid  (cytosol)

74. dimethylglycine dehydrogenase (rxn12739_c0), EC 1.5.99.2
   H+ + H2O + FAD + Dimethylglycine <=> Formaldehyde + Sarcosine + FADH2  (cytosol)

75. Dihydroneopterin aldolase (rxn12952_c0)
   Dihydroneopterin <=> Glycolaldehyde + 2-amino-6-(hydroxymethyl)-7,8-dihydropteridin-4-ol  (cytosol)

76. Dihydropteroate synthase (rxn12955_c0)
   ABEE + 2-amino-6-(hydroxymethyl)-7,8-dihydropteridin-4-ol <=> H2O + Dihydropteroate  (cytosol)

77. 3,4 Dihydroxy-2-butanone-4-phosphate synthase (rxn13905_c0)
   ribose-5-phosphate => H+ + Formate + 3-4-dihydroxy-2-butanone4-phosphate  (cytosol)

78. Anaerobic Adenosine desoxribonucleotide-triphosphate reductase (rxn90013_c0), EC 1.1.98.6
   ATP + H+ + Formate => CO2 + H2O + dATP  (cytosol)

79. Anaerobic Cytosine desoxribonucleotide-triphosphate reductase (rxn90014_c0), EC 1.1.98.6
   H+ + CTP + Formate => CO2 + H2O + dCTP  (cytosol)

80. L-homocysteine hydrogen-sulfide-lyase (rxn14246_c0), EC 4.4.1.2
   Homocysteine <=> H+ + H2S + 2-Aminobut-2-enoate  (cytosol)

81. S-methyl-5-thioribose-1-phosphate isomerase (rxn39251_c0)
   5-Deoxyribose-1-phosphate <=> 5-deoxy-D-ribulose-1-phosphate-c0  (cytosol)

82. 5-deoxyribulose-1-phosphate aldolase (rxn39252_c0)
   5-deoxy-D-ribulose-1-phosphate-c0 <=> Acetaldehyde + Glycerone-phosphate  (cytosol)

83. L-aspartate oxidase (rxn13812_c0)
   L-Aspartate + FAD + Glycerone-phosphate => 2 H2O + Phosphate + FADH2 + Quinolinate  (cytosol)

84. alpha or beta glcosidase (acting on maltoundecaose) (rxn90037_c0)
   5 H2O + Maltoundecaose => D-Glucose + 5 Maltose  (extracellular space)

85. Butyryl-CoA dehydrogenase (Etf complex) (rxn90001_c0), EC 1.3.1.109
   2 NADH + 2 Oxidizedferredoxin + Crotonyl-CoA => 2 NAD + 2 Reducedferredoxin + Butyryl-CoA  (cytosol)

86. methylene tetrahydrofolate reductase (bifurcating) (rxn90071_c0)
   2 NAD + 2 Reducedferredoxin + 5-Methyltetrahydrofolate <=> 2 NADH + 5-10-Methylenetetrahydrofolate + 2 Oxidizedferredoxin  (cytosol)

Genes: k141_174992_3384_841, k141_175980_442_3024, k141_80046_4729_2141